Reactions with no subsystem in an organism or community that the file does not name
Subsystem of TBepi2057 (joshamilton/Hamilton_acI_2017), a genome-scale metabolic model of an organism or community that the file does not name. It holds 179 reactions and 53 genes.

reaction | equation | compartment | EC | gene rule | PMID
aminopeptidase | met-L-ala-L <=> L-Alanine + L-Methionine | cytosol | - | (TBepi2057_CDS_1684 or TBepi2057_CDS_1552 or TBepi2057_CDS_1313) or TBepi2057_CDS_1840 | -
aminopeptidase | ala-L-Thr-L <=> L-Alanine + L-Threonine | cytosol | - | TBepi2057_CDS_1840 or (TBepi2057_CDS_1684 or TBepi2057_CDS_1552 or TBepi2057_CDS_1313) | -
aminopeptidase | ala-L-glu-L <=> L-Glutamate + L-Alanine | cytosol | - | TBepi2057_CDS_1840 or (TBepi2057_CDS_1684 or TBepi2057_CDS_1552 or TBepi2057_CDS_1313) | -
aminopeptidase | gly-glu-L <=> L-Glutamate + Glycine | cytosol | - | TBepi2057_CDS_1840 or (TBepi2057_CDS_1684 or TBepi2057_CDS_1552 or TBepi2057_CDS_1313) | -
10-Formyltetrahydrofolate:L-glutamate ligase (ADP-forming) | L-Glutamate + 10-Formyltetrahydrofolate => 10-Formyl-THF-L-glutamate | cytosol | 6.3.2.12, 6.3.2.17 | TBepi2057_CDS_1871 and TBepi2057_CDS_1871 | -
aminopeptidase | gly-asp-L <=> Glycine + L-Aspartate | cytosol | 3.4.13.18 | TBepi2057_CDS_1840 or (TBepi2057_CDS_1684 or TBepi2057_CDS_1552 or TBepi2057_CDS_1313) | -
Gly-Cys aminopeptidase | Gly-Cys <=> Glycine + L-Cysteine | cytosol | 3.4.11.2 | TBepi2057_CDS_1840 or (TBepi2057_CDS_1684 or TBepi2057_CDS_1552 or TBepi2057_CDS_1313) | -
aminopeptidase | gly-asn-L <=> Glycine + L-Asparagine | cytosol | - | TBepi2057_CDS_1840 or (TBepi2057_CDS_1684 or TBepi2057_CDS_1552 or TBepi2057_CDS_1313) | -
Gly-Leu aminopeptidase | Gly-Leu <=> Glycine + L-Leucine | cytosol | 3.4.11.2 | TBepi2057_CDS_1840 or (TBepi2057_CDS_1684 or TBepi2057_CDS_1552 or TBepi2057_CDS_1313) | -
aminopeptidase | L-alanylglycine <=> Glycine + L-Alanine | cytosol | 3.4.13.18 | TBepi2057_CDS_1840 or (TBepi2057_CDS_1684 or TBepi2057_CDS_1552 or TBepi2057_CDS_1313) | -
aminopeptidase | Gly-Gln <=> Glycine + L-Glutamine | cytosol | 3.4.13.18 | TBepi2057_CDS_1840 or (TBepi2057_CDS_1684 or TBepi2057_CDS_1552 or TBepi2057_CDS_1313) | -
Gly-Phe aminopeptidase | Gly-Phe <=> Glycine + L-Phenylalanine | cytosol | 3.4.11.2 | TBepi2057_CDS_1840 or (TBepi2057_CDS_1684 or TBepi2057_CDS_1552 or TBepi2057_CDS_1313) | -
Gly-Try aminopeptidase | Gly-Tyr <=> Glycine + L-Tyrosine | cytosol | 3.4.11.2 | TBepi2057_CDS_1840 or (TBepi2057_CDS_1684 or TBepi2057_CDS_1552 or TBepi2057_CDS_1313) | -
aminopeptidase | Gly-Met <=> Glycine + L-Methionine | cytosol | 3.4.13.18 | TBepi2057_CDS_1840 or (TBepi2057_CDS_1684 or TBepi2057_CDS_1552 or TBepi2057_CDS_1313) | -
thiazole phosphate synthesis | L-Tyrosine + L-Cysteine + 1-deoxy-D-xylulose5-phosphate => L-Alanine + 4-Methyl-5--2-phosphoethyl-thiazole + 4-Hydroxy-benzylalcohol | cytosol | - | unknown genes and (TBepi2057_CDS_1151 or TBepi2057_CDS_1542) and unknown genes | -
aminopeptidase | ala-L-asp-L <=> L-Alanine + L-Aspartate | cytosol | 3.4.13.18 | TBepi2057_CDS_1840 or (TBepi2057_CDS_1684 or TBepi2057_CDS_1552 or TBepi2057_CDS_1313) | -
aminopeptidase | Ala-His <=> L-Alanine + L-Histidine | cytosol | 3.4.13.18 | TBepi2057_CDS_1840 or (TBepi2057_CDS_1684 or TBepi2057_CDS_1552 or TBepi2057_CDS_1313) | -
aminopeptidase | Ala-Gln <=> L-Alanine + L-Glutamine | cytosol | 3.4.13.18 | TBepi2057_CDS_1840 or (TBepi2057_CDS_1684 or TBepi2057_CDS_1552 or TBepi2057_CDS_1313) | -
aldehyde dehydrogenase (glyoxylate, NAD) | Glyoxalate <=> Oxalate | cytosol | - | TBepi2057_CDS_1238 | -
10-methyl-trans-undec-2-enoyl-ACP:NAD+ oxidoreductase (A-specific) | 10-methyl-trans-undec-2-enoyl-ACP => 10-methyl-undecanoyl-ACP | cytosol | 1.3.1.0 | TBepi2057_CDS_1446 | -
10-methyl-undecanoyl-ACP:malonyl-[acyl-carrier-protein] C-acyltransferase (decarboxylating) | Malonyl-acyl-carrierprotein- + 10-methyl-undecanoyl-ACP => ACP + 12-methyl-3-oxo-tridecanoyl-ACP | cytosol | 2.3.1.0 | TBepi2057_CDS_1146 and TBepi2057_CDS_1144 | -
2-methylpropionyl-CoA:[acyl-carrier-protein] transferase | Isobutyryl-CoA + ACP <=> isobutyryl-ACP | cytosol | 2.3.1.0 | TBepi2057_CDS_1147 | -
2-methylpropionyl-ACP:malonyl-[acyl-carrier-protein] C-acyltransferase (decarboxylating) | Malonyl-acyl-carrierprotein- + isobutyryl-ACP => ACP + 4-methyl-3-oxo-pentanoyl-ACP | cytosol | 2.3.1.0 | TBepi2057_CDS_1146 and TBepi2057_CDS_1144 | -
13-methyl-tetra-decanoyl-ACP:[acyl-carrier-protein] transferase | 13-methyl-tetra-decanoyl-ACP <=> fa3coa + ACP | cytosol | 2.3.1.0 | TBepi2057_CDS_1147 | -
isopentadecanoyl-1-acylglycerol-3-phosphate O-acyltransferase | fa3coa + 1-isopentadecanoyl-sn-glycerol 3-phosphate => 1,2-diisopentadecanoyl-sn-glycerol 3-phosphate | cytosol | 2.3.1.51 | TBepi2057_CDS_1306 or TBepi2057_CDS_984 | -
isopentadecanoyl-phosphatidate cytidylyltransferase | CTP + 1,2-diisopentadecanoyl-sn-glycerol 3-phosphate <=> CDP-1,2-diisopentadecanoylglycerol | cytosol | 2.7.7.41 | TBepi2057_CDS_1059 | -
isopentadecanoyl-CDPdiacylglycerol:sn-glycerol-3-phosphate 3-phosphatidyltransferase | Glycerol-3-phosphate + CDP-1,2-diisopentadecanoylglycerol <=> CMP + Diisopentadecanoylphosphatidylglycerophosphate | cytosol | 2.7.8.5 | TBepi2057_CDS_1190 or TBepi2057_CDS_1416 or TBepi2057_CDS_1360 | -
14-methyl-hexa-decanoyl-ACP:[acyl-carrier-protein] transferase | 14-methyl-hexa-decanoyl-ACP <=> fa12coa + ACP | cytosol | 2.3.1.0 | TBepi2057_CDS_1147 | -
anteisoheptadecanoyl-1-acylglycerol-3-phosphate O-acyltransferase | fa12coa + 1-anteisoheptadecanoyl-sn-glycerol 3-phosphate => 1,2-dianteisoheptadecanoyl-sn-glycerol 3-phosphate | cytosol | 2.3.1.51 | TBepi2057_CDS_1306 or TBepi2057_CDS_984 | -
anteisoheptadecanoyl-phosphatidate cytidylyltransferase | CTP + 1,2-dianteisoheptadecanoyl-sn-glycerol 3-phosphate <=> CDP-1,2-dianteisoheptadecanoylglycerol | cytosol | 2.7.7.41 | TBepi2057_CDS_1059 | -
anteisoheptadecanoyl-CDPdiacylglycerol:sn-glycerol-3-phosphate 3-phosphatidyltransferase | Glycerol-3-phosphate + CDP-1,2-dianteisoheptadecanoylglycerol <=> CMP + Dianteisoheptadecanoylphosphatidylglycerophosphate | cytosol | 2.7.8.5 | TBepi2057_CDS_1190 or TBepi2057_CDS_1416 or TBepi2057_CDS_1360 | -
stearyl-ACP:[acyl-carrier-protein] transferase | Octodecanoyl-ACP <=> strcoa + ACP | cytosol | 2.3.1.3 | TBepi2057_CDS_1147 | -
stearoyl-1-acylglycerol-3-phosphate O-acyltransferase | strcoa + 1-octadecanoyl-sn-glycerol 3-phosphate => 1,2-dioctadecanoyl-sn-glycerol 3-phosphate | cytosol | 2.3.1.51 | TBepi2057_CDS_1306 or TBepi2057_CDS_984 | -
CDP-diacylglycerol synthetase (n-C18:0) | CTP + 1,2-dioctadecanoyl-sn-glycerol 3-phosphate <=> CDP-1,2-dioctadecanoylglycerol | cytosol | 2.7.7.41 | TBepi2057_CDS_1059 | -
Phosphatidylglycerol synthase (n-C18:0) | Glycerol-3-phosphate + CDP-1,2-dioctadecanoylglycerol <=> CMP + Phosphatidylglycerophosphate dioctadecanoyl | cytosol | 2.7.8.5 | TBepi2057_CDS_1190 or TBepi2057_CDS_1416 or TBepi2057_CDS_1360 | -
3-methylbutanoyl-CoA:[acyl-carrier-protein] transferase | Isovaleryl-CoA + ACP <=> isovaleryl-ACP | cytosol | 2.3.1.0 | TBepi2057_CDS_1147 | -
3-methylbutanoyl-ACP:malonyl-[acyl-carrier-protein] C-acyltransferase (decarboxylating) | Malonyl-acyl-carrierprotein- + isovaleryl-ACP => ACP + 5-methyl-3-oxo-hexanoyl-ACP | cytosol | 2.3.1.0 | TBepi2057_CDS_1146 and TBepi2057_CDS_1144 | -
14-methyl-pentadecanoyl-ACP:[acyl-carrier-protein] transferase | 14-methyl-pentadecanoyl-ACP <=> fa6coa + ACP | cytosol | 2.3.1.0 | TBepi2057_CDS_1147 | -
isohexadecanoyl-1-acylglycerol-3-phosphate O-acyltransferase | fa6coa + 1-isohexadecanoyl-sn-glycerol 3-phosphate => 1,2-diisohexadecanoyl-sn-glycerol 3-phosphate | cytosol | 2.3.1.51 | TBepi2057_CDS_1306 or TBepi2057_CDS_984 | -
isohexadecanoyl-phosphatidate cytidylyltransferase | CTP + 1,2-diisohexadecanoyl-sn-glycerol 3-phosphate <=> CDP-1,2-diisohexadecanoylglycerol | cytosol | 2.7.7.41 | TBepi2057_CDS_1059 | -
isohexadecanoyl-CDPdiacylglycerol:sn-glycerol-3-phosphate 3-phosphatidyltransferase | Glycerol-3-phosphate + CDP-1,2-diisohexadecanoylglycerol <=> CMP + Diisohexadecanoylphosphatidylglycerophosphate | cytosol | 2.7.8.5 | TBepi2057_CDS_1190 or TBepi2057_CDS_1416 or TBepi2057_CDS_1360 | -
12-methyl-tridecanoyl-ACP:[acyl-carrier-protein] transferase | 12-methyl-tridecanoyl-ACP <=> fa1coa + ACP | cytosol | 2.3.1.0 | TBepi2057_CDS_1147 | -
isotetradecanoyl-1-acylglycerol-3-phosphate O-acyltransferase | fa1coa + 1-isotetradecanoyl-sn-glycerol 3-phosphate => 1,2-diisotetradecanoyl-sn-glycerol 3-phosphate | cytosol | 2.3.1.51 | TBepi2057_CDS_1306 or TBepi2057_CDS_984 | -
isotetradecanoyl-phosphatidate cytidylyltransferase | CTP + 1,2-diisotetradecanoyl-sn-glycerol 3-phosphate <=> CDP-1,2-diisotetradecanoylglycerol | cytosol | 2.7.7.41 | TBepi2057_CDS_1059 | -
isotetradecanoyl-CDPdiacylglycerol:sn-glycerol-3-phosphate 3-phosphatidyltransferase | Glycerol-3-phosphate + CDP-1,2-diisotetradecanoylglycerol <=> CMP + Diisotetradecanoylphosphatidylglycerophosphate | cytosol | 2.7.8.5 | TBepi2057_CDS_1190 or TBepi2057_CDS_1416 or TBepi2057_CDS_1360 | -
12-methyl-tetra-decanoyl-ACP:[acyl-carrier-protein] transferase | 12-methyl-tetra-decanoyl-ACP <=> fa4coa + ACP | cytosol | 2.3.1.0 | TBepi2057_CDS_1147 | -
anteisopentadecanoyl-1-acylglycerol-3-phosphate O-acyltransferase | fa4coa + 1-anteisopentadecanoyl-sn-glycerol 3-phosphate => 1,2-dianteisopentadecanoyl-sn-glycerol 3-phosphate | cytosol | 2.3.1.51 | TBepi2057_CDS_1306 or TBepi2057_CDS_984 | -
anteisopentadecanoyl-phosphatidate cytidylyltransferase | CTP + 1,2-dianteisopentadecanoyl-sn-glycerol 3-phosphate <=> CDP-1,2-dianteisopentadecanoylglycerol | cytosol | 2.7.7.41 | TBepi2057_CDS_1059 | -
anteisopentadecanoyl-CDPdiacylglycerol:sn-glycerol-3-phosphate 3-phosphatidyltransferase | Glycerol-3-phosphate + CDP-1,2-dianteisopentadecanoylglycerol <=> CMP + Dianteisopentadecanoylphosphatidylglycerophosphate | cytosol | 2.7.8.5 | TBepi2057_CDS_1190 or TBepi2057_CDS_1416 or TBepi2057_CDS_1360 | -
2-methylbutanoyl-CoA:[acyl-carrier-protein] transferase | 2-Methylbutyryl-CoA + ACP <=> 2-methylbutyryl-ACP | cytosol | 2.3.1.0 | TBepi2057_CDS_1147 | -
4-methyl-3-oxo-hexanoyl-ACP:malonyl-[acyl-carrier-protein] C-acyltransferase (decarboxylating) | Malonyl-acyl-carrierprotein- + 2-methylbutyryl-ACP => ACP + 4-methyl-3-oxo-hexanoyl-ACP | cytosol | 2.3.1.0 | TBepi2057_CDS_1146 and TBepi2057_CDS_1144 | -
tetradecanoyl-ACP:[acyl-carrier-protein] transferase | Myristoyl-ACP <=> Myristoyl-CoA + ACP | cytosol | - | TBepi2057_CDS_1147 | -
myristoyl-1-acylglycerol-3-phosphate O-acyltransferase | Myristoyl-CoA + 1-tetradecanoyl-sn-glycerol 3-phosphate => 1,2-ditetradecanoyl-sn-glycerol 3-phosphate | cytosol | 2.3.1.51 | TBepi2057_CDS_1306 or TBepi2057_CDS_984 | -
CDP-diacylglycerol synthetase (n-C14:0) | CTP + 1,2-ditetradecanoyl-sn-glycerol 3-phosphate <=> CDP-1,2-ditetradecanoylglycerol | cytosol | 2.7.7.41 | TBepi2057_CDS_1059 | -
Phosphatidylglycerol synthase (n-C14:0) | Glycerol-3-phosphate + CDP-1,2-ditetradecanoylglycerol <=> CMP + Phosphatidylglycerophosphate ditetradecanoyl | cytosol | 2.7.8.5 | TBepi2057_CDS_1190 or TBepi2057_CDS_1416 or TBepi2057_CDS_1360 | -
15-methyl-hexa-decanoyl-ACP:[acyl-carrier-protein] transferase | 15-methyl-hexa-decanoyl-ACP <=> fa11coa + ACP | cytosol | 2.3.1.0 | TBepi2057_CDS_1147 | -
isoheptadecanoyl-1-acylglycerol-3-phosphate O-acyltransferase | fa11coa + 1-isoheptadecanoyl-sn-glycerol 3-phosphate => 1,2-diisoheptadecanoyl-sn-glycerol 3-phosphate | cytosol | 2.3.1.51 | TBepi2057_CDS_1306 or TBepi2057_CDS_984 | -
isoheptadecanoyl-phosphatidate cytidylyltransferase | CTP + 1,2-diisoheptadecanoyl-sn-glycerol 3-phosphate <=> CDP-1,2-diisoheptadecanoylglycerol | cytosol | 2.7.7.41 | TBepi2057_CDS_1059 | -
isoheptadecanoyl-CDPdiacylglycerol:sn-glycerol-3-phosphate 3-phosphatidyltransferase | Glycerol-3-phosphate + CDP-1,2-diisoheptadecanoylglycerol <=> CMP + Diisoheptadecanoylphosphatidylglycerophosphate | cytosol | 2.7.8.5 | TBepi2057_CDS_1190 or TBepi2057_CDS_1416 or TBepi2057_CDS_1360 | -
4-methyl-3-oxo-hexanoyl-ACP:NADP+ oxidoreductase | 4-methyl-3-oxo-hexanoyl-ACP <=> 4-methyl-3-hydroxy-hexanoyl-ACP | cytosol | 1.1.1.0 | TBepi2057_CDS_1447 | -
5-methyl-3-oxo-hexanoyl-ACP:NADP+ oxidoreductase | 5-methyl-3-oxo-hexanoyl-ACP <=> 5-methyl-3-hydroxy-hexanoyl-ACP | cytosol | 1.1.1.0 | TBepi2057_CDS_1447 | -
4-methyl-3-oxo-pentanoyl-ACP:NADP+ oxidoreductase | 4-methyl-3-oxo-pentanoyl-ACP <=> 4-methyl-3-hydroxy-pentanoyl-ACP | cytosol | 1.1.1.0 | TBepi2057_CDS_1447 | -
12-methyl-3-oxo-tridecanoyl-ACP:NADP+ oxidoreductase | 12-methyl-3-oxo-tridecanoyl-ACP <=> 12-methyl-3-hydroxy-tridecanoyl-ACP | cytosol | 1.1.1.0 | TBepi2057_CDS_1447 | -
NCAIR synthetase and NCAIR mutase | AIR => 5'-Phosphoribosyl-4-carboxy-5-aminoimidazole | cytosol | - | TBepi2057_CDS_1049 and TBepi2057_CDS_1048 | -
3-Oxooctodecanoyl-ACP:malonyl-[acyl-carrier-protein] C-acyltransferase (decarboxylating) | hexadecanoyl-acp + Malonyl-acyl-carrierprotein- => ACP + 3-Oxooctodecanoyl-ACP | cytosol | 2.3.1.0 | TBepi2057_CDS_1146 and TBepi2057_CDS_1144 | -
3-Hydroxyoctodecanoyl-ACP:NADP+ oxidoreductase | 3-Oxooctodecanoyl-ACP <=> 3-Hydroxyoctodecanoyl-ACP | cytosol | 1.1.1.0 | TBepi2057_CDS_1447 | -
12-methyl-trans-tetra-dec-2-enoyl-ACP:NAD+ oxidoreductase (A-specific) | 12-methyl-trans-tetra-dec-2-enoyl-ACP => 12-methyl-tetra-decanoyl-ACP | cytosol | 1.3.1.0 | TBepi2057_CDS_1446 | -
12-methyl-tetra-decanoyl-ACP:malonyl-[acyl-carrier-protein] C-acyltransferase (decarboxylating) | Malonyl-acyl-carrierprotein- + 12-methyl-tetra-decanoyl-ACP => ACP + 14-methyl-3-oxo-hexa-decanoyl-ACP | cytosol | 2.3.1.0 | TBepi2057_CDS_1146 and TBepi2057_CDS_1144 | -
14-methyl-3-oxo-hexa-decanoyl-ACP:NADP+ oxidoreductase | 14-methyl-3-oxo-hexa-decanoyl-ACP <=> 14-methyl-3-hydroxy-hexa-decanoyl-ACP | cytosol | 1.1.1.0 | TBepi2057_CDS_1447 | -
myristoyl-lipoteichoic acid synthesis (n=24), linked, N-acetylglucosamine substituted | 24 UDP-N-acetylglucosamine + Myristoyllipoteichoic acid (n=24), linked, unsubstituted <=> 24 UDP + Myristoyllipoteichoic acid (n=24), linked, N-acetyl-D-glucosamine | cytosol | 2.7.8.- | TBepi2057_CDS_1581 or TBepi2057_CDS_999 | -
FACOAL150(ISO) | fa3 => fa3coa | cytosol | 6.2.1.3 | TBepi2057_CDS_980 or TBepi2057_CDS_981 | -
Undecaprenyl-diphospho-N-acetylmuramoyl-(N-acetylglucosamine)- | Undecaprenyl-diphospho-N-acetylmuramoyl--N-acetylglucosamine-L-ala-D-glu-meso-2-6-diaminopimeloyl-D-ala-D-ala => Undecaprenyl-diphospho-N-acetylmuramoyl-(N-acetylglucosamine)-L-alanyl-D-glutaminyl-meso-2,6-diaminopimeloyl-D-alanyl-D-alanine | cytosol | 6.3.1.2 | TBepi2057_CDS_1568 or TBepi2057_CDS_1303 | -
anteisoheptadecanoyl-lipoteichoic acid synthesis (n=24), linked, N-acetylglucosamine substituted | 24 UDP-N-acetylglucosamine + Anteisoheptadecanoyllipoteichoic acid (n=24), linked, unsubstituted <=> 24 UDP + Anteisoheptadecanoyllipoteichoic acid (n=24), linked, N-acetyl-D-glucosamine | cytosol | 2.7.8.- | TBepi2057_CDS_1581 or TBepi2057_CDS_999 | -
trans-Octodec-2-enoyl-ACP:NAD+ oxidoreductase (A-specific) | trans-Octodec-2-enoyl-ACP => Octodecanoyl-ACP | cytosol | 1.3.1.0 | TBepi2057_CDS_1446 | -
13-methyl-trans-tetra-dec-2-enoyl-ACP:NAD+ oxidoreductase (A-specific) | 13-methyl-trans-tetra-dec-2-enoyl-ACP => 13-methyl-tetra-decanoyl-ACP | cytosol | 1.3.1.0 | TBepi2057_CDS_1446 | -
13-methyl-tetra-decanoyl-ACP:malonyl-[acyl-carrier-protein] C-acyltransferase (decarboxylating) | Malonyl-acyl-carrierprotein- + 13-methyl-tetra-decanoyl-ACP => ACP + 15-methyl-3-oxo-hexa-decanoyl-ACP | cytosol | 2.3.1.0 | TBepi2057_CDS_1146 and TBepi2057_CDS_1144 | -
15-methyl-3-oxo-hexa-decanoyl-ACP:NADP+ oxidoreductase | 15-methyl-3-oxo-hexa-decanoyl-ACP <=> 15-methyl-3-hydroxy-hexa-decanoyl-ACP | cytosol | 1.1.1.0 | TBepi2057_CDS_1447 | -
1-octadec-7-enoyl-sn-glycerol 3-phosphate O-acyltransferase (n-C18:1) | Octadecenoyl-ACP + 1-octadec-11-enoyl-sn-glycerol 3-phosphate => ACP + 1,2-dioctadec-11-enoyl-sn-glycerol 3-phosphate | cytosol | 2.3.1.51 | TBepi2057_CDS_1306 or TBepi2057_CDS_984 | -
CDP-diacylglycerol synthetase (n-C18:1) | CTP + 1,2-dioctadec-11-enoyl-sn-glycerol 3-phosphate <=> CDP-1,2-dioctadec-11-enoylglycerol | cytosol | 2.7.7.41 | TBepi2057_CDS_1059 | -
Phosphatidylglycerol synthase (n-C18:1) | Glycerol-3-phosphate + CDP-1,2-dioctadec-11-enoylglycerol <=> CMP + Phosphatidylglycerophosphate dioctadec-11-enoyl | cytosol | 2.7.8.5 | TBepi2057_CDS_1190 or TBepi2057_CDS_1416 or TBepi2057_CDS_1360 | -
6-methyl-trans-oct-2-enoyl-ACP:NAD+ oxidoreductase (A-specific) | 6-methyl-trans-oct-2-enoyl-ACP => 6-methyl-octanoyl-ACP | cytosol | 1.3.1.0 | TBepi2057_CDS_1446 | -
6-methyl-octanoyl-ACP:malonyl-[acyl-carrier-protein] C-acyltransferase (decarboxylating) | Malonyl-acyl-carrierprotein- + 6-methyl-octanoyl-ACP => ACP + 8-methyl-3-oxo-decanoyl-ACP | cytosol | 2.3.1.0 | TBepi2057_CDS_1146 and TBepi2057_CDS_1144 | -
8-methyl-3-oxo-decanoyl-ACP:NADP+ oxidoreductase | 8-methyl-3-oxo-decanoyl-ACP <=> 8-methyl-3-hydroxy-decanoyl-ACP | cytosol | 1.1.1.0 | TBepi2057_CDS_1447 | -
1-tetradecanoyl-sn-glycerol 3-phosphate O-acyltransferase (n-C12:0) | Dodecanoyl-ACP + 1-dodecanoyl-sn-glycerol 3-phosphate => ACP + 1,2-didodecanoyl-sn-glycerol 3-phosphate | cytosol | 2.3.1.51 | TBepi2057_CDS_1306 or TBepi2057_CDS_984 | -
CDP-diacylglycerol synthetase (n-C12:0) | CTP + 1,2-didodecanoyl-sn-glycerol 3-phosphate <=> CDP-1,2-didodecanoylglycerol | cytosol | 2.7.7.41 | TBepi2057_CDS_1059 | -
Phosphatidylglycerol synthase (n-C12:0) | Glycerol-3-phosphate + CDP-1,2-didodecanoylglycerol <=> CMP + Phosphatidylglycerophosphate didodecanoyl | cytosol | 2.7.8.5 | TBepi2057_CDS_1190 or TBepi2057_CDS_1416 or TBepi2057_CDS_1360 | -
10-methyl-trans-dodec-2-enoyl-ACP:NAD+ oxidoreductase (A-specific) | 10-methyl-trans-dodec-2-enoyl-ACP => 10-methyl-dodecanoyl-ACP | cytosol | 1.3.1.0 | TBepi2057_CDS_1446 | -
10-methyl-dodecanoyl-ACP:malonyl-[acyl-carrier-protein] C-acyltransferase (decarboxylating) | Malonyl-acyl-carrierprotein- + 10-methyl-dodecanoyl-ACP => ACP + 12-methyl-3-oxo-tetra-decanoyl-ACP | cytosol | 2.3.1.0 | TBepi2057_CDS_1146 and TBepi2057_CDS_1144 | -
12-methyl-3-oxo-tetra-decanoyl-ACP:NADP+ oxidoreductase | 12-methyl-3-oxo-tetra-decanoyl-ACP <=> 12-methyl-3-hydroxy-tetra-decanoyl-ACP | cytosol | 1.1.1.0 | TBepi2057_CDS_1447 | -
Glycerophosphodiester phosphodiesterase (Glycerophosphoglycerol) | Glycerophosphoglycerol => Glycerol-3-phosphate + Glycerol | cytosol | 3.1.4.46 | TBepi2057_CDS_1953 | -
Phosphatidylglycerol synthase (n-C16:0) | Glycerol-3-phosphate + CDP-1,2-dihexadecanoylglycerol <=> CMP + Phosphatidylglycerophosphate dihexadecanoyl | cytosol | 2.7.8.5 | TBepi2057_CDS_1190 or TBepi2057_CDS_1416 or TBepi2057_CDS_1360 | -
Phosphatidylglycerol synthase (n-C14:1) | Glycerol-3-phosphate + CDP-1,2-ditetradec-7-enoylglycerol <=> CMP + Phosphatidylglycerophosphate ditetradec-7-enoyl | cytosol | 2.7.8.5 | TBepi2057_CDS_1190 or TBepi2057_CDS_1416 or TBepi2057_CDS_1360 | -
Phosphatidylglycerol synthase (n-C16:1) | Glycerol-3-phosphate + CDP-1,2-dihexadec-9-enoylglycerol <=> CMP + Phosphatidylglycerophosphate dihexadec-9-enoyl | cytosol | 2.7.8.5 | TBepi2057_CDS_1190 or TBepi2057_CDS_1416 or TBepi2057_CDS_1360 | -
2-Acetolactate methylmutase | ALCTT <=> 2-Oxo-3-hydroxyisovalerate | cytosol | 5.4.99.3 | TBepi2057_CDS_1457 | -
PPTT | Isopentenyldiphosphate + pendp => all-trans-Hexaprenyl diphosphate | cytosol | 2.5.1.-, 2.5.1.33 | TBepi2057_CDS_1834 | -
trans-hexaprenyltranstransferase | Isopentenyldiphosphate + all-trans-Hexaprenyl diphosphate => all-trans-Heptaprenyl diphosphate | cytosol | 2.5.1.-, 2.5.1.30 | TBepi2057_CDS_1834 | -
rxn12008 | Isopentenyldiphosphate + all-trans-Heptaprenyl diphosphate => Farnesylfarnesylgeraniol | cytosol | 2.5.1.- | TBepi2057_CDS_1834 | -
(E)-octaprenyl-diphosphate:isopentenyl-diphosphate | Isopentenyldiphosphate + Farnesylfarnesylgeraniol => Solanesyl diphosphate | cytosol | 2.5.1.-, 2.5.1.84, 2.5.1.85 | TBepi2057_CDS_1834 | -
palmitoyl-1-acylglycerol-3-phosphate O-acyltransferase | Palmitoyl-CoA + 1-hexadecanoyl-sn-glycerol 3-phosphate => 1,2-dihexadecanoyl-sn-glycerol 3-phosphate | cytosol | 2.3.1.51 | TBepi2057_CDS_1306 or TBepi2057_CDS_984 | -
CDP-diacylglycerol synthetase (n-C16:0) | CTP + 1,2-dihexadecanoyl-sn-glycerol 3-phosphate <=> CDP-1,2-dihexadecanoylglycerol | cytosol | 2.7.7.41 | TBepi2057_CDS_1059 | -
isohexadecanoyl-lipoteichoic acid synthesis (n=24), linked, N-acetylglucosamine substituted | 24 UDP-N-acetylglucosamine + Isohexadecanoyllipoteichoic acid (n=24), linked, unsubstituted <=> 24 UDP + Isohexadecanoyllipoteichoic acid (n=24), linked, N-acetyl-D-glucosamine | cytosol | 2.7.8.- | TBepi2057_CDS_1581 or TBepi2057_CDS_999 | -
stearoyl-lipoteichoic acid synthesis (n=24), linked, N-acetylglucosamine substituted | 24 UDP-N-acetylglucosamine + Stearoyllipoteichoic acid (n=24), linked, unsubstituted <=> 24 UDP + Stearoyllipoteichoic acid (n=24), linked, N-acetyl-D-glucosamine | cytosol | 2.7.8.- | TBepi2057_CDS_1581 or TBepi2057_CDS_999 | -
FACOAL160(ISO) | fa6 => fa6coa | cytosol | 6.2.1.3 | TBepi2057_CDS_980 or TBepi2057_CDS_981 | -
7-methyl-trans-oct-2-enoyl-ACP:NAD+ oxidoreductase (A-specific) | 7-methyl-trans-oct-2-enoyl-ACP => 7-methyl-octanoyl-ACP | cytosol | 1.3.1.0 | TBepi2057_CDS_1446 | -
7-methyl-octanoyl-ACP:malonyl-[acyl-carrier-protein] C-acyltransferase (decarboxylating) | Malonyl-acyl-carrierprotein- + 7-methyl-octanoyl-ACP => ACP + 9-methyl-3-oxo-decanoyl-ACP | cytosol | 2.3.1.0 | TBepi2057_CDS_1146 and TBepi2057_CDS_1144 | -
9-methyl-3-oxo-decanoyl-ACP:NADP+ oxidoreductase | 9-methyl-3-oxo-decanoyl-ACP <=> 9-methyl-3-hydroxy-decanoyl-ACP | cytosol | 1.1.1.0 | TBepi2057_CDS_1447 | -
15-methyl-trans-hexa-dec-2-enoyl-ACP:NAD+ oxidoreductase (A-specific) | 15-methyl-trans-hexa-dec-2-enoyl-ACP => 15-methyl-hexa-decanoyl-ACP | cytosol | 1.3.1.0 | TBepi2057_CDS_1446 | -
Dihydrolipoamide:NAD+ oxidoreductase | Dihydrolipoamide <=> Lipoamide | cytosol | 1.8.1.4 | TBepi2057_CDS_1312 | -
4-methyl-trans-hex-2-enoyl-ACP:NAD+ oxidoreductase (A-specific) | 4-methyl-trans-hex-2-enoyl-ACP => 4-methyl-hexanoyl-ACP | cytosol | 1.3.1.0 | TBepi2057_CDS_1446 | -
4-methyl-hexanoyl-ACP:malonyl-[acyl-carrier-protein] C-acyltransferase (decarboxylating) | Malonyl-acyl-carrierprotein- + 4-methyl-hexanoyl-ACP => ACP + 6-methyl-3-oxo-octanoyl-ACP | cytosol | 2.3.1.0 | TBepi2057_CDS_1146 and TBepi2057_CDS_1144 | -
6-methyl-3-oxo-octanoyl-ACP:NADP+ oxidoreductase | 6-methyl-3-oxo-octanoyl-ACP <=> 6-methyl-3-hydroxy-octanoyl-ACP | cytosol | 1.1.1.0 | TBepi2057_CDS_1447 | -
1-hexadecanoyl-sn-glycerol 3-phosphate O-acyltransferase (n-C16:0) | Palmitoyl-ACP + 1-hexadecanoyl-sn-glycerol 3-phosphate => ACP + 1,2-dihexadecanoyl-sn-glycerol 3-phosphate | cytosol | 2.3.1.51 | TBepi2057_CDS_1306 or TBepi2057_CDS_984 | -
12-methyl-trans-tridec-2-enoyl-ACP:NAD+ oxidoreductase (A-specific) | 12-methyl-trans-tridec-2-enoyl-ACP => 12-methyl-tridecanoyl-ACP | cytosol | 1.3.1.0 | TBepi2057_CDS_1446 | -
12-methyl-tridecanoyl-ACP:malonyl-[acyl-carrier-protein] C-acyltransferase (decarboxylating) | Malonyl-acyl-carrierprotein- + 12-methyl-tridecanoyl-ACP => ACP + 14-methyl-3-oxo-pentadecanoyl-ACP | cytosol | 2.3.1.0 | TBepi2057_CDS_1146 and TBepi2057_CDS_1144 | -
14-methyl-3-oxo-pentadecanoyl-ACP:NADP+ oxidoreductase | 14-methyl-3-oxo-pentadecanoyl-ACP <=> 14-methyl-3-hydroxy-pentadecanoyl-ACP | cytosol | 1.1.1.0 | TBepi2057_CDS_1447 | -
FACOAL170(ISO) | fa11 => fa11coa | cytosol | 6.2.1.3 | TBepi2057_CDS_980 or TBepi2057_CDS_981 | -
citrate hydro-lyase | Citrate <=> Isocitrate | cytosol | 4.2.1.3 | unknown genes and TBepi2057_CDS_972 | -
9-methyl-trans-dec-2-enoyl-ACP:NAD+ oxidoreductase (A-specific) | 9-methyl-trans-dec-2-enoyl-ACP => 9-methyl-decanoyl-ACP | cytosol | 1.3.1.0 | TBepi2057_CDS_1446 | -
9-methyl-decanoyl-ACP:malonyl-[acyl-carrier-protein] C-acyltransferase (decarboxylating) | Malonyl-acyl-carrierprotein- + 9-methyl-decanoyl-ACP => ACP + 11-methyl-3-oxo-dodecanoyl-ACP | cytosol | 2.3.1.0 | TBepi2057_CDS_1146 and TBepi2057_CDS_1144 | -
11-methyl-3-oxo-dodecanoyl-ACP:NADP+ oxidoreductase | 11-methyl-3-oxo-dodecanoyl-ACP <=> 11-methyl-3-hydroxy-dodecanoyl-ACP | cytosol | 1.1.1.0 | TBepi2057_CDS_1447 | -
beta-glucosidase (methyl-alpha-D-glucoside) | alpha-Methyl-D-glucoside <=> D-Glucose + Methanol | cytosol | 3.2.1.21 | TBepi2057_CDS_1282 | -
xylose isomerase | D-Glucose <=> D-Fructose | cytosol | 5.3.1.5 | TBepi2057_CDS_1274 | -
beta-glucosidase | beta-Methylglucoside <=> D-Glucose + Methanol | cytosol | 3.2.1.21 | TBepi2057_CDS_1282 | -
4-methyl-trans-pent-2-enoyl-ACP:NAD+ oxidoreductase (A-specific) | 4-methyl-trans-pent-2-enoyl-ACP => 4-methyl-pentanoyl-ACP | cytosol | 1.3.1.0 | TBepi2057_CDS_1446 | -
4-methyl-pentanoyl-ACP:malonyl-[acyl-carrier-protein] C-acyltransferase (decarboxylating) | Malonyl-acyl-carrierprotein- + 4-methyl-pentanoyl-ACP => ACP + 6-methyl-3-oxo-heptanoyl-ACP | cytosol | 2.3.1.0 | TBepi2057_CDS_1146 and TBepi2057_CDS_1144 | -
6-methyl-3-oxo-heptanoyl-ACP:NADP+ oxidoreductase | 6-methyl-3-oxo-heptanoyl-ACP <=> 6-methyl-3-hydroxy-heptanoyl-ACP | cytosol | 1.1.1.0 | TBepi2057_CDS_1447 | -
FACOAL140(ISO) | fa1 => fa1coa | cytosol | 6.2.1.3 | TBepi2057_CDS_980 or TBepi2057_CDS_981 | -
6-methyl-trans-hept-2-enoyl-ACP:NAD+ oxidoreductase (A-specific) | 6-methyl-trans-hept-2-enoyl-ACP => 6-methyl-heptanoyl-ACP | cytosol | 1.3.1.0 | TBepi2057_CDS_1446 | -
6-methyl-heptanoyl-ACP:malonyl-[acyl-carrier-protein] C-acyltransferase (decarboxylating) | Malonyl-acyl-carrierprotein- + 6-methyl-heptanoyl-ACP => ACP + 8-methyl-3-oxo-nonanoyl-ACP | cytosol | 2.3.1.0 | TBepi2057_CDS_1146 and TBepi2057_CDS_1144 | -
8-methyl-3-oxo-nonanoyl-ACP:NADP+ oxidoreductase | 8-methyl-3-oxo-nonanoyl-ACP <=> 8-methyl-3-hydroxy-nonanoyl-ACP | cytosol | 1.1.1.0 | TBepi2057_CDS_1447 | -
8-methyl-trans-dec-2-enoyl-ACP:NAD+ oxidoreductase (A-specific) | 8-methyl-trans-dec-2-enoyl-ACP => 8-methyl-decanoyl-ACP | cytosol | 1.3.1.0 | TBepi2057_CDS_1446 | -
8-methyl-decanoyl-ACP:malonyl-[acyl-carrier-protein] C-acyltransferase (decarboxylating) | Malonyl-acyl-carrierprotein- + 8-methyl-decanoyl-ACP => ACP + 10-methyl-3-oxo-dodecanoyl-ACP | cytosol | 2.3.1.0 | TBepi2057_CDS_1146 and TBepi2057_CDS_1144 | -
10-methyl-3-oxo-dodecanoyl-ACP:NADP+ oxidoreductase | 10-methyl-3-oxo-dodecanoyl-ACP <=> 10-methyl-3-hydroxy-dodecanoyl-ACP | cytosol | 1.1.1.0 | TBepi2057_CDS_1447 | -
MECDPDH | 2-C-methyl-D-erythritol2-4-cyclodiphosphate => 1-Hydroxy-2-methyl-2-butenyl 4-diphosphate | cytosol | - | TBepi2057_CDS_1063 | -
FACOAL150(anteiso) | fa4 => fa4coa | cytosol | 6.2.1.3 | TBepi2057_CDS_980 or TBepi2057_CDS_981 | -
palmitoyl-lipoteichoic acid synthesis (n=24), linked, N-acetylglucosamine substituted | 24 UDP-N-acetylglucosamine + Palmitoyllipoteichoic acid (n=24), linked, unsubstituted <=> 24 UDP + Palmitoyllipoteichoic acid (n=24), linked, N-acetyl-D-glucosamine | cytosol | 2.7.8.- | TBepi2057_CDS_1581 or TBepi2057_CDS_999 | -
1-hexadec-7-enoyl-sn-glycerol 3-phosphate O-acyltransferase (n-C16:1) | Hexadecenoyl-ACP + 1-hexadec-9-enoyl-sn-glycerol 3-phosphate => ACP + 1,2-dihexadec-9-enoyl-sn-glycerol 3-phosphate | cytosol | 2.3.1.51 | TBepi2057_CDS_1306 or TBepi2057_CDS_984 | -
CDP-diacylglycerol synthetase (n-C16:1) | CTP + 1,2-dihexadec-9-enoyl-sn-glycerol 3-phosphate <=> CDP-1,2-dihexadec-9-enoylglycerol | cytosol | 2.7.7.41 | TBepi2057_CDS_1059 | -
isotetradecanoyl-lipoteichoic acid synthesis (n=24), linked, N-acetylglucosamine substituted | 24 UDP-N-acetylglucosamine + Isotetradecanoyllipoteichoic acid (n=24), linked, unsubstituted <=> 24 UDP + Isotetradecanoyllipoteichoic acid (n=24), linked, N-acetyl-D-glucosamine | cytosol | 2.7.8.- | TBepi2057_CDS_1581 or TBepi2057_CDS_999 | -
1L-myo-Inositol-1-phosphate lyase (isomerizing) | Inositol 1-phosphate <=> D-glucose-6-phosphate | cytosol | - | TBepi2057_CDS_988 | -
D-Glucose-6-phosphate ketol-isomerase | D-glucose-6-phosphate <=> D-fructose-6-phosphate | cytosol | 5.3.1.9 | TBepi2057_CDS_1258 | -
FACOAL170(anteiso) | fa12 => fa12coa | cytosol | 6.2.1.3 | TBepi2057_CDS_980 or TBepi2057_CDS_981 | -
5-methyl-trans-hex-2-enoyl-ACP:NAD+ oxidoreductase (A-specific) | 5-methyl-trans-hex-2-enoyl-ACP => 5-methyl-hexanoyl-ACP | cytosol | 1.3.1.0 | TBepi2057_CDS_1446 | -
5-methyl-hexanoyl-ACP:malonyl-[acyl-carrier-protein] C-acyltransferase (decarboxylating) | Malonyl-acyl-carrierprotein- + 5-methyl-hexanoyl-ACP => ACP + 7-methyl-3-oxo-octanoyl-ACP | cytosol | 2.3.1.0 | TBepi2057_CDS_1146 and TBepi2057_CDS_1144 | -
7-methyl-3-oxo-octanoyl-ACP:NADP+ oxidoreductase | 7-methyl-3-oxo-octanoyl-ACP <=> 7-methyl-3-hydroxy-octanoyl-ACP | cytosol | 1.1.1.0 | TBepi2057_CDS_1447 | -
1-octadecanoyl-sn-glycerol 3-phosphate O-acyltransferase (n-C18:0) | Octadecanoyl-ACP + 1-octadecanoyl-sn-glycerol 3-phosphate => ACP + 1,2-dioctadecanoyl-sn-glycerol 3-phosphate | cytosol | 2.3.1.51 | TBepi2057_CDS_1306 or TBepi2057_CDS_984 | -
isoheptadecanoyl-lipoteichoic acid synthesis (n=24), linked, N-acetylglucosamine substituted | 24 UDP-N-acetylglucosamine + Isoheptadecanoyllipoteichoic acid (n=24), linked, unsubstituted <=> 24 UDP + Isoheptadecanoyllipoteichoic acid (n=24), linked, N-acetyl-D-glucosamine | cytosol | 2.7.8.- | TBepi2057_CDS_1581 or TBepi2057_CDS_999 | -
11-methyl-trans-dodec-2-enoyl-ACP:NAD+ oxidoreductase (A-specific) | 11-methyl-trans-dodec-2-enoyl-ACP => 11-methyl-dodecanoyl-ACP | cytosol | 1.3.1.0 | TBepi2057_CDS_1446 | -
11-methyl-dodecanoyl-ACP:malonyl-[acyl-carrier-protein] C-acyltransferase (decarboxylating) | Malonyl-acyl-carrierprotein- + 11-methyl-dodecanoyl-ACP => ACP + 13-methyl-3-oxo-tetra-decanoyl-ACP | cytosol | 2.3.1.0 | TBepi2057_CDS_1146 and TBepi2057_CDS_1144 | -
13-methyl-3-oxo-tetra-decanoyl-ACP:NADP+ oxidoreductase | 13-methyl-3-oxo-tetra-decanoyl-ACP <=> 13-methyl-3-hydroxy-tetra-decanoyl-ACP | cytosol | 1.1.1.0 | TBepi2057_CDS_1447 | -
Undecaprenyl-diphospho-N-acetylmuramoyl-(N-acetylglucosamine)- | Undecaprenyl-diphospho-N-acetylmuramoyl-(N-acetylglucosamine)-L-alanyl-D-glutamyl-L-lysyl-D-alanyl-D-alanine => Undecaprenyl-diphospho-N-acetylmuramoyl-(N-acetylglucosamine)-L-alanyl-D-glutaminyl-L-lysyl-D-alanyl-D-alanine | cytosol | 6.3.1.2 | TBepi2057_CDS_1568 or TBepi2057_CDS_1303 | -
aldehyde dehydrogenase (aminoacetaldehyde, NAD) | Aminoacetaldehyde => Glycine | cytosol | - | TBepi2057_CDS_1238 | -
aminopeptidase | gly-pro-L => Glycine + L-Proline | cytosol | - | TBepi2057_CDS_1840 or (TBepi2057_CDS_1684 or TBepi2057_CDS_1552 or TBepi2057_CDS_1313) | -
aminopeptidase | Ala-Leu => L-Alanine + L-Leucine | cytosol | 3.4.13.18 | TBepi2057_CDS_1840 or (TBepi2057_CDS_1684 or TBepi2057_CDS_1552 or TBepi2057_CDS_1313) | -
8-methyl-trans-non-2-enoyl-ACP:NAD+ oxidoreductase (A-specific) | 8-methyl-trans-non-2-enoyl-ACP => 8-methyl-nonanoyl-ACP | cytosol | 1.3.1.0 | TBepi2057_CDS_1446 | -
8-methyl-nonanoyl-ACP:malonyl-[acyl-carrier-protein] C-acyltransferase (decarboxylating) | Malonyl-acyl-carrierprotein- + 8-methyl-nonanoyl-ACP => ACP + 10-methyl-3-oxo-undecanoyl-ACP | cytosol | 2.3.1.0 | TBepi2057_CDS_1146 and TBepi2057_CDS_1144 | -
10-methyl-3-oxo-undecanoyl-ACP:NADP+ oxidoreductase | 10-methyl-3-oxo-undecanoyl-ACP <=> 10-methyl-3-hydroxy-undecanoyl-ACP | cytosol | 1.1.1.0 | TBepi2057_CDS_1447 | -
14-methyl-trans-hexa-dec-2-enoyl-ACP:NAD+ oxidoreductase (A-specific) | 14-methyl-trans-hexa-dec-2-enoyl-ACP => 14-methyl-hexa-decanoyl-ACP | cytosol | 1.3.1.0 | TBepi2057_CDS_1446 | -
1-tetradec-7-enoyl-sn-glycerol 3-phosphate O-acyltransferase (n-C14:1) | Tetradecenoyl-ACP + 1-tetradec-7-enoyl-sn-glycerol 3-phosphate => ACP + 1,2-ditetradec-7-enoyl-sn-glycerol 3-phosphate | cytosol | 2.3.1.51 | TBepi2057_CDS_1306 or TBepi2057_CDS_984 | -
CDP-diacylglycerol synthetase (n-C14:1) | CTP + 1,2-ditetradec-7-enoyl-sn-glycerol 3-phosphate <=> CDP-1,2-ditetradec-7-enoylglycerol | cytosol | 2.7.7.41 | TBepi2057_CDS_1059 | -
fatty-acid--CoA ligase (octadecenoate) | octadecenoate => Octadecenoyl-CoA | cytosol | - | TBepi2057_CDS_980 or TBepi2057_CDS_981 | -
anteisopentadecanoyl-lipoteichoic acid synthesis (n=24), linked, N-acetylglucosamine substituted | 24 UDP-N-acetylglucosamine + Anteisopentadecanoyllipoteichoic acid (n=24), linked, unsubstituted <=> 24 UDP + Anteisopentadecanoyllipoteichoic acid (n=24), linked, N-acetyl-D-glucosamine | cytosol | 2.7.8.- | TBepi2057_CDS_1581 or TBepi2057_CDS_999 | -
14-methyl-trans-pentadec-2-enoyl-ACP:NAD+ oxidoreductase (A-specific) | 14-methyl-trans-pentadec-2-enoyl-ACP => 14-methyl-pentadecanoyl-ACP | cytosol | 1.3.1.0 | TBepi2057_CDS_1446 | -
1-tetradecanoyl-sn-glycerol 3-phosphate O-acyltransferase (n-C14:0) | Myristoyl-ACP + 1-tetradecanoyl-sn-glycerol 3-phosphate => ACP + 1,2-ditetradecanoyl-sn-glycerol 3-phosphate | cytosol | 2.3.1.51 | TBepi2057_CDS_1306 or TBepi2057_CDS_984 | -
fatty-acid--CoA ligase (hexadecenoate), peroxisomal | hexadecenoate => Hexadecenoyl-CoA | cytosol | - | TBepi2057_CDS_980 or TBepi2057_CDS_981 | -
4-Hydroxy-L-glutamate:2-oxoglutarate aminotransferase | 4-Hydroxy-L-glutamate <=> 4-Hydroxy-2-oxoglutarate | cytosol | 2.6.1.23 | TBepi2057_CDS_1335 | -
isopentadecanoyl-lipoteichoic acid synthesis (n=24), linked, N-acetylglucosamine substituted | 24 UDP-N-acetylglucosamine + Isopentadecanoyllipoteichoic acid (n=24), linked, unsubstituted <=> 24 UDP + Isopentadecanoyllipoteichoic acid (n=24), linked, N-acetyl-D-glucosamine | cytosol | 2.7.8.- | TBepi2057_CDS_1581 or TBepi2057_CDS_999 | -
O-Succinylbenzoyl-CoA 1,4-dihydroxy-2-naphthoate-lyase | Succinylbenzoyl-CoA => 1-4-Dihydroxy-2-naphthoate | cytosol | 4.1.3.36 | TBepi2057_CDS_1394 | -
fumarate reductase | Fumarate + Menaquinol 8 <=> Succinate + Menaquinone 8 | cytosol | 1.3.99.1 | ((TBepi2057_CDS_1559 or TBepi2057_CDS_574) and TBepi2057_CDS_1560) or TBepi2057_CDS_1560 | -
fumarate reductase | Fumarate + 2-Demethylmenaquinol 8 <=> Succinate + 2-Demethylmenaquinone 8 | cytosol | 1.3.99.1 | ((TBepi2057_CDS_1559 or TBepi2057_CDS_574) and TBepi2057_CDS_1560) or TBepi2057_CDS_1560 | -
NADH dehydrogenase (demethylmenaquinone-8 & 0 protons) | 2-Demethylmenaquinone 8 => 2-Demethylmenaquinol 8 | cytosol | 1.6.5.2, 1.6.5.3 | TBepi2057_CDS_1084 or TBepi2057_CDS_127 | -
NADH dehydrogenase (menaquinone-8 & 0 protons) | Menaquinone 8 => Menaquinol 8 | cytosol | 1.6.5.3 | TBepi2057_CDS_1084 or TBepi2057_CDS_127 | -
cytochrome oxidase bd (menaquinol-8: 2 protons) | Menaquinol 8 => Menaquinone 8 | cytosol | - | TBepi2057_CDS_1866 or TBepi2057_CDS_1865 | -
cysteine synthase (Thiosulfate) | H2S2O3 + O-Acetyl-L-serine + trdrd => Acetate + L-Cysteine + trdox | cytosol | 2.5.1.47, 2.5.1.49 | TBepi2057_CDS_1847 or TBepi2057_CDS_1540 | -
peptide-methionine:thioredoxin-disulfide S-oxidoreductase | trdox + Peptide-L-methionine <=> trdrd + Peptide-L-methionine (R)-S-oxide | cytosol | 1.8.4.12 | TBepi2057_CDS_377 | -
(S)-2-Aceto-2-hydroxybutanoate pyruvate-lyase (carboxylating) | 2-Oxobutyrate + 2-Hydroxyethyl-ThPP <=> TPP + 2-Aceto-2-hydroxybutanoate | cytosol | 2.2.1.6 | TBepi2057_CDS_1455 and TBepi2057_CDS_1456 | -
2-Acetolactate pyruvate-lyase (carboxylating) | TPP + ALCTT <=> Pyruvate + 2-Hydroxyethyl-ThPP | cytosol | 2.2.1.6 | TBepi2057_CDS_1455 and TBepi2057_CDS_1456 | -
Acetyl-CoA:carbon-dioxide ligase (ADP-forming) | Acetyl-CoA + Carboxybiotin-carboxyl-carrier protein => Malonyl-CoA + Holo-[carboxylase] | cytosol | 6.4.1.2 | TBepi2057_CDS_1046 and TBepi2057_CDS_1046 | -
biotin-carboxyl-carrier-protein:carbon-dioxide ligase (ADP-forming) | Holo-[carboxylase] <=> Carboxybiotin-carboxyl-carrier protein | cytosol | 6.3.4.14 | TBepi2057_CDS_1043 and TBepi2057_CDS_1043 and unknown genes | -

Genes: TBepi2057_CDS_1834, TBepi2057_CDS_1306, TBepi2057_CDS_984, TBepi2057_CDS_1684, TBepi2057_CDS_1552, TBepi2057_CDS_1313, TBepi2057_CDS_1840, TBepi2057_CDS_1559, TBepi2057_CDS_574, TBepi2057_CDS_1560, TBepi2057_CDS_1147, TBepi2057_CDS_1238, TBepi2057_CDS_1447, TBepi2057_CDS_1446, TBepi2057_CDS_1049, TBepi2057_CDS_1048, TBepi2057_CDS_1059, TBepi2057_CDS_1190, TBepi2057_CDS_1416, TBepi2057_CDS_1360, TBepi2057_CDS_1146, TBepi2057_CDS_1144, TBepi2057_CDS_1866, TBepi2057_CDS_1865, TBepi2057_CDS_1258, TBepi2057_CDS_1151, TBepi2057_CDS_1542, TBepi2057_CDS_1847, TBepi2057_CDS_1540, TBepi2057_CDS_1581, TBepi2057_CDS_999, TBepi2057_CDS_980, TBepi2057_CDS_981, TBepi2057_CDS_1568, TBepi2057_CDS_1303, TBepi2057_CDS_1953, TBepi2057_CDS_1457, TBepi2057_CDS_1312, TBepi2057_CDS_1455, TBepi2057_CDS_1456, TBepi2057_CDS_972, TBepi2057_CDS_1084, TBepi2057_CDS_127, TBepi2057_CDS_1282, TBepi2057_CDS_1274, TBepi2057_CDS_1046, TBepi2057_CDS_1063, TBepi2057_CDS_988, TBepi2057_CDS_1043, TBepi2057_CDS_1335, TBepi2057_CDS_377, TBepi2057_CDS_1394, TBepi2057_CDS_1871